One subsystem of AGORA2 Lactobacillus brevis subsp gravesensis ATCC 27305, a genome-scale metabolic model of Lactobacillus brevis subsp gravesensis ATCC 27305, version 2.01: 18 reactions and 2 genes.
Reactions are grouped by the subsystem they have in other AGORA2 strains.

1. Hydrolysis of L-alanyl-L-aspartate, EC 3.4.11.23
   L-alanyl-L-aspartate + H2O ⇌ L-alanine + L-aspartate  (cytoplasm)
   Genes: 525310.3.peg.1496 or 525310.3.peg.23

2. Hydrolysis of L-alanyl-L-glutamine, EC 3.4.11.23
   L-alanyl-L-glutamine + H2O ⇌ L-alanine + L-glutamine  (cytoplasm)
   Genes: 525310.3.peg.1496 or 525310.3.peg.23

3. Hydrolysis of L-alanyl-L-glutamate, EC 3.4.11.23
   L-alanyl-L-glutamate + H2O ⇌ L-alanine + L-glutamate  (cytoplasm)
   Genes: 525310.3.peg.1496 or 525310.3.peg.23

4. Hydrolysis of L-alanylglycine, EC 3.4.11.23
   L-alanylglycine + H2O ⇌ L-alanine + Glycine  (cytoplasm)
   Genes: 525310.3.peg.1496 or 525310.3.peg.23

5. Hydrolysis of L-alanyl-L-histidine, EC 3.4.11.23
   L-alanyl-L-histidine + H2O ⇌ L-alanine + L-histidine  (cytoplasm)
   Genes: 525310.3.peg.1496 or 525310.3.peg.23

6. Hydrolysis of L-alanyl-L-leucine, EC 3.4.11.23
   L-alanyl-L-leucine + H2O ⇌ L-alanine + L-leucine  (cytoplasm)
   Genes: 525310.3.peg.1496 or 525310.3.peg.23

7. Hydrolysis of L-alanyl-L-threonine, EC 3.4.11.23
   L-alanyl-L-threonine + H2O ⇌ L-alanine + L-threonine  (cytoplasm)
   Genes: 525310.3.peg.1496 or 525310.3.peg.23

8. Hydrolysis of L-methionyl-L-alanine, EC 3.4.11.23
   H2O + L-methionyl-L-alanine ⇌ L-alanine + L-methionine  (cytoplasm)
   Genes: 525310.3.peg.1496 or 525310.3.peg.23

9. Hydrolysis of Glycyl-L-methionine, EC 3.4.11.23
   Glycyl-L-methionine + H2O ⇌ Glycine + L-methionine  (cytoplasm)
   Genes: 525310.3.peg.1496 or 525310.3.peg.23

10. Hydrolysis of Glycyl-L-asparagine, EC 3.4.11.23
   Glycyl-L-asparagine + H2O ⇌ L-asparagine + Glycine  (cytoplasm)
   Genes: 525310.3.peg.1496 or 525310.3.peg.23

11. Hydrolysis of Glycyl-L-aspartate, EC 3.4.11.23
   Glycyl-L-aspartate + H2O ⇌ L-aspartate + Glycine  (cytoplasm)
   Genes: 525310.3.peg.1496 or 525310.3.peg.23

12. Hydrolysis of Glycyl-L-glutamine, EC 3.4.11.23
   Glycyl-L-glutamine + H2O ⇌ L-glutamine + Glycine  (cytoplasm)
   Genes: 525310.3.peg.1496 or 525310.3.peg.23

13. Hydrolysis of Glycyl-L-glutamate, EC 3.4.11.23
   Glycyl-L-glutamate + H2O ⇌ L-glutamate + Glycine  (cytoplasm)
   Genes: 525310.3.peg.1496 or 525310.3.peg.23

14. Hydrolysis of Glycylleucine, EC 3.4.11.2
   Glycylleucine + H2O ⇌ Glycine + L-leucine  (cytoplasm)
   Genes: 525310.3.peg.1496 or 525310.3.peg.23

15. Hydrolysis of Glycylphenylalanine, EC 3.4.11.2
   Glycylphenylalanine + H2O ⇌ Glycine + L-phenylalanine  (cytoplasm)
   Genes: 525310.3.peg.1496 or 525310.3.peg.23

16. Hydrolysis of Prolylglycine, EC 3.4.13.18
   Glycylproline + H2O ⇌ Glycine + L-proline  (cytoplasm)
   Genes: 525310.3.peg.1496 or 525310.3.peg.23

17. Hydrolysis of Glycyl-L-tyrosine, EC 3.4.11.23
   Glycyl-L-tyrosine + H2O ⇌ Glycine + L-tyrosine  (cytoplasm)
   Genes: 525310.3.peg.1496 or 525310.3.peg.23

18. Gly-Cys aminopeptidase
   Gly-Cys + H2O → L-cysteine + Glycine  (cytoplasm)
   Genes: 525310.3.peg.1496 or 525310.3.peg.23

Subsystem: Peptide metabolism